Benzoate degradation in Thermobacillus composti (strain DSM 18247 / JCM 13945 / KWC4)
Subsystem of Path2Models BMID000000142404, a genome-scale metabolic model of Thermobacillus composti (strain DSM 18247 / JCM 13945 / KWC4). It holds 4 reactions and 4 genes.
The model assigns no subsystems; reactions are grouped by the KEGG pathway of their KEGG reaction, so a group may be only a fragment of its pathway. Arrows are two-way because the pipeline did not curate directions.

1. Acetyl-CoA:acetyl-CoA C-acetyltransferase (MNXR341_i), EC 2.3.1.16, 2.3.1.9
   CoA + acetoacetyl-CoA(4-) <-> 2 acetyl-CoA(4-)  (intracellular)
   Genes: Theco_0414
   KEGG R00238

2. acetaldehyde:NAD+ oxidoreductase (CoA-acetylating) (MNXR353_i), EC 1.2.1.10
   H(+) + NADH(2-) + acetyl-CoA(4-) <-> CoA + acetaldehyde + NAD(+)  (intracellular)
   Genes: Theco_3713
   KEGG R00228

3. 4-hydroxy-2-oxopentanoate pyruvate-lyase (acetaldehyde-forming) (MNXR2997_i), EC 4.1.3.39
   pyruvate + acetaldehyde <-> 4-hydroxy-2-oxopentanoate  (intracellular)
   Genes: Theco_1039
   KEGG R00750

4. (S)-3-Hydroxybutanoyl-CoA:NADP+ oxidoreductase (MNXR5688_i), EC 1.1.1.157, 1.1.1.35
   H(+) + acetoacetyl-CoA(4-) + NADPH <-> (S)-3-hydroxybutanoyl-CoA(4-) + NADP(+)  (intracellular)
   Genes: Theco_1807
   KEGG R01976

Genes: Theco_0414, Theco_1039, Theco_1807, Theco_3713